AGORA 1.03 Gordonia rubripertincta NBRC 101908: Galactose metabolism
Organism: Gordonia rubripertincta NBRC 101908
4 reactions and 4 genes.

reaction | equation | compartment | EC | gene rule | PMID
2-dehydro-3-deoxy-6-phosphogalactonate aldolase | 2-Dehydro-3-deoxy-D-galactonate 6-phosphate <=> Glyceraldehyde 3-phosphate + pyruvate | cytosol | 4.1.2.21, 4.1.2.55 | g.23931.CDS.2990 | -
UTP-Glucose-1-Phosphate Uridylyltransferase | D-Glucose 1-phosphate + H+ + UTP <=> Diphosphate + UDPglucose | cytosol | - | g.23931.CDS.202 | -
UDPglucose 4-Epimerase | UDPglucose <=> UDP-D-galactose(2-) | cytosol | 5.1.3.2 | g.23931.CDS.2641 | -
b-galactosidase | H2O + Lactose => D-Galactose + D-glucose | cytosol | 3.2.1.108, 3.2.1.23 | g.23931.CDS.56 or g.23931.CDS.56 | -

Genes: g.23931.CDS.2990, g.23931.CDS.202, g.23931.CDS.56, g.23931.CDS.2641